Histidine metabolism in Neisseria gonorrhoeae FA 1090
Subsystem of 242231.10 (emmamglass/PATHGENN), a genome-scale metabolic model of Neisseria gonorrhoeae FA 1090. It holds 10 reactions and 13 genes.
The model file names no subsystems; reactions are grouped by the subsystem or pathway that their identifiers have in BiGG, VMH, KEGG or MetaCyc, so a group may be only a fragment of its pathway.
Gene identifiers with a prefix, such as ngk:NGK_0269, appear to be sequence matches in KEGG and can belong to other species.

1. Phosphoribosyladenosine Triphosphate:Pyrophosphate Phosphoribosyltransferase, EC 2.4.2.17
   ATP + PRPP -> Phosphoribosyl-ATP + PPi + H+  (cytosol)
   Genes: ngk:NGK_0269 or ngo:NGO0397

2. Phosphoribosyl-Atp Pyrophosphatase, EC 3.6.1.31
   H2O + Phosphoribosyl-ATP -> PPi + 2 H+ + Phosphoribosyl-AMP  (cytosol)
   Genes: vff:VITFI_CDS0187 or ngk:NGK_0239

3. 1-(5-phospho-D-ribosyl)-AMP 1,6-hydrolase, EC 3.5.4.19
   Phosphoribosyl-AMP + H2O <-> phosphoribosylformiminoaicar-phosphate  (cytosol)
   Genes: ngo:NGO0210 or vff:VITFI_CDS0187

4. 1-(5-Phosphoribosyl)-5-[(5-Phosphoribosylamino)Methylideneamino]Imidazole-4-Carboxamide Ketol-Isomerase, EC 5.3.1.16
   phosphoribosylformiminoaicar-phosphate <-> phosphoribulosylformimino-AICAR-phosphate  (cytosol)
   Genes: ngo:NGO0212

5. GLUTAMIDOTRANS-RXN, EC 2.4.2.-, 4.1.3.-, 4.3.2.10
   L-Glutamine + phosphoribulosylformimino-AICAR-phosphate -> L-Glutamate + D-erythro-imidazol-glycerol-phosphate + AICAR + H+  (cytosol)
   Genes: ngo:NGO0211 or ngo:NGO0213 or rsy:RSUY_05230

6. 5-Amino-2-oxopentanoate:2-oxoglutarate aminotransferase, EC 2.6.1.9
   imidazole acetol-phosphate + L-Glutamate <-> L-histidinol-phosphate + 2-Oxoglutarate  (cytosol)
   Genes: ngo:NGO1241

7. D-erythro-1-(Imidazol-4-yl)glycerol 3-phosphate hydro-lyase, EC 4.2.1.19
   D-erythro-imidazol-glycerol-phosphate -> H2O + imidazole acetol-phosphate  (cytosol)
   Genes: ngk:NGK_0265

8. Histidinol dehydrogenase, EC 1.1.1.23
   L-Histidinol + NAD <-> NADH + H+ + L-Histidinal  (cytosol)
   Genes: ngo:NGO1240

9. Histidinal dehydrogenase, EC 1.1.1.23
   L-Histidinal + H2O + NAD <-> L-Histidine + NADH + 2 H+  (cytosol)
   Genes: ngo:NGO1240

10. N-Methylhistamine:Oxygen Oxidoreductase (Deaminating) (Copper-Containing), EC 1.4.3.4
   3-Methylhistamine + H2O + O2 -> Methylimidazoleacetaldehyde + NH3 + H2O2  (cytosol)
   Genes: bgz:XH91_30775

Genes: ngo:NGO0211, ngo:NGO0213, rsy:RSUY_05230, ngo:NGO0210, vff:VITFI_CDS0187, ngk:NGK_0269, ngo:NGO0397, ngo:NGO1240, ngo:NGO1241, bgz:XH91_30775, ngk:NGK_0265, ngk:NGK_0239, ngo:NGO0212